One subsystem of Lactobacillus helveticus strain 459_LHEL (Tjmoutinho/Lactobacillus), a genome-scale metabolic model of Lactobacillus helveticus: 6 reactions and 9 genes.
The model file names no subsystems; reactions are grouped by the subsystem or pathway that their identifiers have in BiGG, VMH, KEGG or MetaCyc, so a group may be only a fragment of its pathway.

1. (S)-2-Methyl-3-oxopropanoyl-CoA:pyruvate carboxyltransferase, EC 2.1.3.1
   Pyruvate + D-methylmalonyl-CoA <=> Oxaloacetate + Propionyl-CoA  (cytosol)
   Genes: 1587_._24_._peg_._1118

2. Malonyl-CoA:pyruvate carboxytransferase, EC 2.1.3.1
   Pyruvate + Malonyl-CoA <=> Acetyl-CoA + Oxaloacetate  (cytosol)
   Genes: 1587_._24_._peg_._1118

3. propanoyl-CoA:phosphate propanoyltransferase, EC 2.3.1.-, 2.3.1.222, 2.3.1.8
   Phosphate + Propionyl-CoA <=> CoA + Propionyl phosphate  (cytosol)
   Genes: 1587_._24_._peg_._362

4. ATP:propanoate phosphotransferase, EC 2.7.2.1, 2.7.2.15
   ATP + Propionate <=> ADP + Propionyl phosphate  (cytosol)
   Genes: 1587_._24_._peg_._1077 or 1587_._24_._peg_._334

5. 3-oxopropanoate:NADP+ oxidoreductase (CoA-malonylating), EC 1.2.1.-, 1.2.1.18, 1.2.1.75
   NADP + CoA + 3-Oxopropanoate <=> NADPH + H+ + Malonyl-CoA  (cytosol)
   Genes: 1587_._24_._peg_._1131

6. 2-Hydroxybutyrate:NAD+ oxidoreductase, EC 1.1.1.27
   NAD + 2-Hydroxybutyrate <=> NADH + H+ + 2-Oxobutyrate  (cytosol)
   Genes: 1587_._24_._peg_._1343 or 1587_._24_._peg_._1699 or 1587_._24_._peg_._1717 or 1587_._24_._peg_._878

Subsystem: Propanoate metabolism